AGORA2 Bacteroides sp 2 2 4: Transport, periplasmatic (part 4 of 5)
Organism: Bacteroides sp 2 2 4
847 reactions.

504. L-leucine diffusion extracellular to periplasm (LEU_Ltex)
   L-leucine [extracellular space] <-> L-leucine [periplasm]

505. L-leucine reversible transport via proton symport, periplasmatic (LEUt2rpp)
   proton [periplasm] + L-leucine [periplasm] <-> proton [cytosol] + L-leucine [cytosol]

506. beta-glucuronidase reaction product export Losartan-E3174/ losartan-M6, periplasmatic (LST4EXPtepp)
   Losartan-E3174/ losartan-M6 [cytosol] -> Losartan-E3174/ losartan-M6 [periplasm]

507. Losartan-E3174/ losartan-M6 diffusion extracellular to periplasm (LST4EXPtex)
   Losartan-E3174/ losartan-M6 [extracellular space] <-> Losartan-E3174/ losartan-M6 [periplasm]

508. Losartan-N1-glucuronide diffusion extracellular to periplasm (LSTN1GLUCtex)
   Losartan-N1-glucuronide [extracellular space] <-> Losartan-N1-glucuronide [periplasm]

509. Glucuronate transport in via proton symport Losartan-N1-glucuronide, periplasmatic (LSTN1GLUCt2pp)
   proton [periplasm] + Losartan-N1-glucuronide [periplasm] -> proton [cytosol] + Losartan-N1-glucuronide [cytosol]

510. Losartan-M4 (glucuronide derivative) diffusion extracellular to periplasm (LSTNM4tex)
   Losartan-M4 (glucuronide derivative) [extracellular space] <-> Losartan-M4 (glucuronide derivative) [periplasm]

511. Glucuronate transport in via proton symport Losartan-M4 (glucuronide derivative), periplasmatic (LSTNM4t2pp)
   proton [periplasm] + Losartan-M4 (glucuronide derivative) [periplasm] -> proton [cytosol] + Losartan-M4 (glucuronide derivative) [cytosol]

512. Losartan-N2-glucuronide / Losartan-M7 diffusion extracellular to periplasm (LSTNM7tex)
   Losartan-N2-glucuronide / Losartan-M7 [extracellular space] <-> Losartan-N2-glucuronide / Losartan-M7 [periplasm]

513. Glucuronate transport in via proton symport Losartan-N2-glucuronide / Losartan-M7, periplasmatic (LSTNM7t2pp)
   proton [periplasm] + Losartan-N2-glucuronide / Losartan-M7 [periplasm] -> proton [cytosol] + Losartan-N2-glucuronide / Losartan-M7 [cytosol]

514. beta-glucuronidase reaction product export Losartan, periplasmatic (LSTNtepp)
   Losartan [cytosol] -> Losartan [periplasm]

515. Losartan diffusion extracellular to periplasm (LSTNtex)
   Losartan [extracellular space] <-> Losartan [periplasm]

516. L-lysine diffusion extracellular to periplasm (LYS_Ltex)
   L-lysine [extracellular space] <-> L-lysine [periplasm]

517. L-lysine transport out via proton antiport reversible, periplasmatic (LYSt3rpp)
   proton [periplasm] + L-lysine [cytosol] <-> proton [cytosol] + L-lysine [periplasm]

518. mannotriose (beta-1,4) diffusion extracellular to periplasm (MANTRtex)
   mannotriose (beta-1,4) [extracellular space] <-> mannotriose (beta-1,4) [periplasm]

519. mannotriose transport via ABC transporter, periplasmatic (MANTRabcpp)
   ATP [cytosol] + Water [cytosol] + mannotriose (beta-1,4) [periplasm] -> ADP [cytosol] + proton [cytosol] + mannotriose (beta-1,4) [cytosol] + hydrogenphosphate [cytosol]

520. Midazolam-Glucuronide diffusion extracellular to periplasm (MDZGLCtex)
   Midazolam-Glucuronide [extracellular space] <-> Midazolam-Glucuronide [periplasm]

521. Glucuronate transport in via proton symport Midazolam-glucuronide, periplasmatic (MDZGLCt2pp)
   proton [periplasm] + Midazolam-Glucuronide [periplasm] -> proton [cytosol] + Midazolam-Glucuronide [cytosol]

522. Midazolam Glucuronide diffusion extracellular to periplasm (MDZ_GLCtex)
   Midazolam Glucuronide [extracellular space] <-> Midazolam Glucuronide [periplasm]

523. Glucuronate transport in via proton symport Midazolam Glucuronide, periplasmatic (MDZ_GLCt2pp)
   proton [periplasm] + Midazolam Glucuronide [periplasm] -> proton [cytosol] + Midazolam Glucuronide [cytosol]

524. beta-glucuronidase reaction product export Midazolam, periplasmatic (MDZtepp)
   Midazolam [cytosol] -> Midazolam [periplasm]

525. Midazolam diffusion extracellular to periplasm (MDZtex)
   Midazolam [extracellular space] <-> Midazolam [periplasm]

526. methanol diffusion extracellular to periplasm (MEOHtex)
   methanol [extracellular space] <-> methanol [periplasm]

527. Methanol Diffusion, periplasmatic (MEOHt2pp)
   methanol [periplasm] <-> methanol [cytosol]

528. L-methionine diffusion extracellular to periplasm (MET_Ltex)
   L-methionine [extracellular space] <-> L-methionine [periplasm]

529. L-methionine transport via ABC system, periplasmatic (METabcpp)
   ATP [cytosol] + Water [cytosol] + L-methionine [periplasm] -> ADP [cytosol] + proton [cytosol] + L-methionine [cytosol] + hydrogenphosphate [cytosol]

530. L-methionine reversible transport via proton symport, periplasmatic (METt2rpp)
   proton [periplasm] + L-methionine [periplasm] <-> proton [cytosol] + L-methionine [cytosol]

531. magnesium diffusion extracellular to periplasm (MG2tex)
   magnesium [extracellular space] <-> magnesium [periplasm]

532. magnesium transport via ABC system, periplasmatic (MG2abcpp)
   ATP [cytosol] + Water [cytosol] + magnesium [periplasm] -> ADP [cytosol] + proton [cytosol] + magnesium [cytosol] + hydrogenphosphate [cytosol]

533. magnesium transport in/out via permease (no H+), periplasmatic (MGt5pp)
   magnesium [cytosol] <-> magnesium [periplasm]

534. Misonidazole Glucuronide diffusion extracellular to periplasm (MISO_GLCtex)
   Misonidazole Glucuronide [extracellular space] <-> Misonidazole Glucuronide [periplasm]

535. Glucuronate transport in via proton symport Misonidazole Glucuronide, periplasmatic (MISO_GLCt2pp)
   proton [periplasm] + Misonidazole Glucuronide [periplasm] -> proton [cytosol] + Misonidazole Glucuronide [cytosol]

536. beta-glucuronidase reaction product export Misonidazole, periplasmatic (MISOtepp)
   Misonidazole [cytosol] -> Misonidazole [periplasm]

537. Misonidazole diffusion extracellular to periplasm (MISOtex)
   Misonidazole [extracellular space] <-> Misonidazole [periplasm]

538. Menaquinone Secretion/ Uptake (Menaquinone 8), periplasmatic (MK8tpp)
   Menaquinone 8 [cytosol] <-> Menaquinone 8 [periplasm]

539. Menaquinone 8 diffusion extracellular to periplasm (MQN8tex)
   Menaquinone 8 [extracellular space] <-> Menaquinone 8 [periplasm]

540. Mn2+ diffusion extracellular to periplasm (MN2tex)
   Mn2+ [extracellular space] <-> Mn2+ [periplasm]

541. manganese transport in via proton symport, periplasmatic (MNt2pp)
   proton [periplasm] + Mn2+ [periplasm] -> proton [cytosol] + Mn2+ [cytosol]

542. Morphine 3-Glucuronide diffusion extracellular to periplasm (MRPHN_3GLCtex)
   Morphine 3-Glucuronide [extracellular space] <-> Morphine 3-Glucuronide [periplasm]

543. Glucuronate transport in via proton symport Morphine 3-Glucuronide, periplasmatic (MRPHN_3GLCt2pp)
   proton [periplasm] + Morphine 3-Glucuronide [periplasm] -> proton [cytosol] + Morphine 3-Glucuronide [cytosol]

544. Morphine 6-Glucuronide diffusion extracellular to periplasm (MRPHN_6GLCtex)
   Morphine 6-Glucuronide [extracellular space] <-> Morphine 6-Glucuronide [periplasm]

545. Glucuronate transport in via proton symport Morphine 6-Glucuronide, periplasmatic (MRPHN_6GLCt2pp)
   proton [periplasm] + Morphine 6-Glucuronide [periplasm] -> proton [cytosol] + Morphine 6-Glucuronide [cytosol]

546. beta-glucuronidase reaction product export Morphine, periplasmatic (MRPHNtepp)
   Morphine [cytosol] -> Morphine [periplasm]

547. Morphine diffusion extracellular to periplasm (MRPHNtex)
   Morphine [extracellular space] <-> Morphine [periplasm]

548. Metronidazole Beta-D-Glucuronide diffusion extracellular to periplasm (MTZ_GLCtex)
   Metronidazole Beta-D-Glucuronide [extracellular space] <-> Metronidazole Beta-D-Glucuronide [periplasm]

549. Glucuronate transport in via proton symport Metronidazole Beta-D-Glucuronide, periplasmatic (MTZ_GLCt2pp)
   proton [periplasm] + Metronidazole Beta-D-Glucuronide [periplasm] -> proton [cytosol] + Metronidazole Beta-D-Glucuronide [cytosol]

550. beta-glucuronidase reaction product export Metronidazole, periplasmatic (MTZtepp)
   Metronidazole [cytosol] -> Metronidazole [periplasm]

551. Metronidazole diffusion extracellular to periplasm (MTZtex)
   Metronidazole [extracellular space] <-> Metronidazole [periplasm]

552. Sodium diffusion extracellular to periplasm (NA1tex)
   Sodium [extracellular space] <-> Sodium [periplasm]

553. Nicotinic acid transport by proton symport reversible, periplasmatic (NACt2rpp)
   proton [cytosol] + Nicotinate [cytosol] <-> proton [periplasm] + Nicotinate [periplasm]

554. Nicotinate diffusion extracellular to periplasm (NACtex)
   Nicotinate [extracellular space] <-> Nicotinate [periplasm]

555. Sodium Proton Antiporter (H:Na Is 1:1), periplasmatic (NAt3_1pp)
   proton [periplasm] + Sodium [cytosol] <-> proton [cytosol] + Sodium [periplasm]

556. Nitrosochloramphenicol diffusion extracellular to periplasm (NCHLPHNCLtex)
   Nitrosochloramphenicol [extracellular space] <-> Nitrosochloramphenicol [periplasm]

557. Nitrosochloramphenicol transport, reversible, hypothetical reaction, periplasmatic (tNCAPpp)
   Nitrosochloramphenicol [periplasm] <-> Nitrosochloramphenicol [cytosol]

558. Transport of Ammonium ion, periplasmatic (NH4tbpp)
   Ammonium [periplasm] <-> Ammonium [cytosol]

559. Ammonium diffusion extracellular to periplasm (NH4tex)
   Ammonium [extracellular space] <-> Ammonium [periplasm]

560. Nitrite diffusion extracellular to periplasm (NO2tex)
   Nitrite [extracellular space] <-> Nitrite [periplasm]

561. Nisoldipine (M5) Glucuronide diffusion extracellular to periplasm (NSLDP_M5_GLCtex)
   Nisoldipine (M5) Glucuronide [extracellular space] <-> Nisoldipine (M5) Glucuronide [periplasm]

562. Glucuronate transport in via proton symport Nisoldipine (M5) Glucuronide, periplasmatic (NSLDP_M5_GLCt2pp)
   proton [periplasm] + Nisoldipine (M5) Glucuronide [periplasm] -> proton [cytosol] + Nisoldipine (M5) Glucuronide [cytosol]

563. beta-glucuronidase reaction product export Nisoldipine (M5), periplasmatic (NSLDP_M5tepp)
   Nisoldipine (M5) [cytosol] -> Nisoldipine (M5) [periplasm]

564. Nisoldipine (M5) diffusion extracellular to periplasm (NSLDP_M5tex)
   Nisoldipine (M5) [extracellular space] <-> Nisoldipine (M5) [periplasm]

565. Norverapamil Glucuronide diffusion extracellular to periplasm (NVERP_GLCtex)
   Norverapamil Glucuronide [extracellular space] <-> Norverapamil Glucuronide [periplasm]

566. Glucuronate transport in via proton symport Norverapamil Glucuronide, periplasmatic (NVERP_GLCt2pp)
   proton [periplasm] + Norverapamil Glucuronide [periplasm] -> proton [cytosol] + Norverapamil Glucuronide [cytosol]

567. Norverapamil diffusion extracellular to periplasm (NVERPtex)
   Norverapamil [extracellular space] <-> Norverapamil [periplasm]

568. Nitrazepam, Benzalin, Neozepam diffusion extracellular to periplasm (NZPtex)
   Nitrazepam, Benzalin, Neozepam [extracellular space] <-> Nitrazepam, Benzalin, Neozepam [periplasm]

569. Nitrazepam transport, reversible, hypothetical reaction, periplasmatic (tNZPpp)
   Nitrazepam, Benzalin, Neozepam [periplasm] <-> Nitrazepam, Benzalin, Neozepam [cytosol]

570. N-Hydroxylated Phenacetin Glucuronide diffusion extracellular to periplasm (N_OH_PHTN_GLCtex)
   N-Hydroxylated Phenacetin Glucuronide [extracellular space] <-> N-Hydroxylated Phenacetin Glucuronide [periplasm]

571. Glucuronate transport in via proton symport N-Hydroxylated Phenacetin Glucuronide, periplasmatic (N_OH_PHTN_GLCt2pp)
   N-Hydroxylated Phenacetin Glucuronide [periplasm] + proton [periplasm] -> N-Hydroxylated Phenacetin Glucuronide [cytosol] + proton [cytosol]

572. beta-glucuronidase reaction product export N-Hydroxylated Phenacetin, periplasmatic (N_OH_PHTNtepp)
   N-Hydroxylated Phenacetin [cytosol] -> N-Hydroxylated Phenacetin [periplasm]

573. N-Hydroxylated Phenacetin diffusion extracellular to periplasm (N_OH_PHTNtex)
   N-Hydroxylated Phenacetin [extracellular space] <-> N-Hydroxylated Phenacetin [periplasm]

574. O2 diffusion extracellular to periplasm (O2tex)
   O2 [extracellular space] <-> O2 [periplasm]

575. O2 Transport (Diffusion), periplasmatic (O2tpp)
   O2 [periplasm] <-> O2 [cytosol]

576. O-Desmethylepigalantamine Glucuronide diffusion extracellular to periplasm (ODSM_EGLTMN_GLCtex)
   O-Desmethylepigalantamine Glucuronide [extracellular space] <-> O-Desmethylepigalantamine Glucuronide [periplasm]

577. Glucuronate transport in via proton symport O-Desmethylepigalantamine Glucuronide, periplasmatic (ODSM_EGLTMN_GLCt2pp)
   proton [periplasm] + O-Desmethylepigalantamine Glucuronide [periplasm] -> proton [cytosol] + O-Desmethylepigalantamine Glucuronide [cytosol]

578. beta-glucuronidase reaction product export O-Desmethylepigalantamine, periplasmatic (ODSM_EGLTMNtepp)
   O-Desmethylepigalantamine [cytosol] -> O-Desmethylepigalantamine [periplasm]

579. O-Desmethylepigalantamine diffusion extracellular to periplasm (ODSM_EGLTMNtex)
   O-Desmethylepigalantamine [extracellular space] <-> O-Desmethylepigalantamine [periplasm]

580. O-Desmethylgalantamine Glucuronide diffusion extracellular to periplasm (ODSM_GLTMN_GLCtex)
   O-Desmethylgalantamine Glucuronide [extracellular space] <-> O-Desmethylgalantamine Glucuronide [periplasm]

581. Glucuronate transport in via proton symport O-Desmethylgalantamine Glucuronide, periplasmatic (ODSM_GLTMN_GLCt2pp)
   proton [periplasm] + O-Desmethylgalantamine Glucuronide [periplasm] -> proton [cytosol] + O-Desmethylgalantamine Glucuronide [cytosol]

582. beta-glucuronidase reaction product export O-Desmethylgalantamine, periplasmatic (ODSM_GLTMNtepp)
   O-Desmethylgalantamine [cytosol] -> O-Desmethylgalantamine [periplasm]

583. O-Desmethylgalantamine diffusion extracellular to periplasm (ODSM_GLTMNtex)
   O-Desmethylgalantamine [extracellular space] <-> O-Desmethylgalantamine [periplasm]

584. Etravarine Monohydroxylated Glucuronide (M7) diffusion extracellular to periplasm (OH_ETR_GLCtex)
   Etravarine Monohydroxylated Glucuronide (M7) [extracellular space] <-> Etravarine Monohydroxylated Glucuronide (M7) [periplasm]

585. Glucuronate transport in via proton symport Etravarine Monohydroxylated Glucuronide (M7), periplasmatic (OH_ETR_GLCt2pp)
   proton [periplasm] + Etravarine Monohydroxylated Glucuronide (M7) [periplasm] -> proton [cytosol] + Etravarine Monohydroxylated Glucuronide (M7) [cytosol]

586. beta-glucuronidase reaction product export Etravarine Monohydroxylated (M1  M2  M3), periplasmatic (OH_ETRtepp)
   Etravarine Monohydroxylated (M1, M2, M3) [cytosol] -> Etravarine Monohydroxylated (M1, M2, M3) [periplasm]

587. Etravarine Monohydroxylated (M1, M2, M3) diffusion extracellular to periplasm (OH_ETRtex)
   Etravarine Monohydroxylated (M1, M2, M3) [extracellular space] <-> Etravarine Monohydroxylated (M1, M2, M3) [periplasm]

588. Phenobarbital O-Glucuronide diffusion extracellular to periplasm (OH_PBL_GLCtex)
   Phenobarbital O-Glucuronide [extracellular space] <-> Phenobarbital O-Glucuronide [periplasm]

589. Glucuronate transport in via proton symport Phenobarbital O-Glucuronide, periplasmatic (OH_PBL_GLCt2pp)
   proton [periplasm] + Phenobarbital O-Glucuronide [periplasm] -> proton [cytosol] + Phenobarbital O-Glucuronide [cytosol]

590. beta-glucuronidase reaction product export P-Hydroxyphenobarbital, periplasmatic (OH_PBLtepp)
   P-Hydroxyphenobarbital [cytosol] -> P-Hydroxyphenobarbital [periplasm]

591. P-Hydroxyphenobarbital diffusion extracellular to periplasm (OH_PBLtex)
   P-Hydroxyphenobarbital [extracellular space] <-> P-Hydroxyphenobarbital [periplasm]

592. Lead diffusion extracellular to periplasm (PBtex)
   Lead [extracellular space] <-> Lead [periplasm]

593. Lead (Pb+2) ABC transporter, periplasmatic (PBtpp)
   ATP [cytosol] + Water [cytosol] + Lead [cytosol] -> ADP [cytosol] + proton [cytosol] + Lead [periplasm] + hydrogenphosphate [cytosol]

594. p-Cresol diffusion extracellular to periplasm (PCRESOLtex)
   p-Cresol [extracellular space] <-> p-Cresol [periplasm]

595. p-cresol transport via proton symport, periplasmatic (PCRESOLt2rpp)
   proton [periplasm] + p-Cresol [periplasm] <-> proton [cytosol] + p-Cresol [cytosol]

596. 3-(3-Hydroxyphenyl)Propionate Glucuronide diffusion extracellular to periplasm (PHPPA_GLCtex)
   3-(3-Hydroxyphenyl)Propionate Glucuronide [extracellular space] <-> 3-(3-Hydroxyphenyl)Propionate Glucuronide [periplasm]

597. Glucuronate transport in via proton symport 3-(3-Hydroxyphenyl)Propionate Glucuronide, periplasmatic (PHPPA_GLCt2pp)
   proton [periplasm] + 3-(3-Hydroxyphenyl)Propionate Glucuronide [periplasm] -> proton [cytosol] + 3-(3-Hydroxyphenyl)Propionate Glucuronide [cytosol]

598. beta-glucuronidase reaction product export 3-(3-hydroxyphenyl)propionate, periplasmatic (PHPPAtepp)
   p-hydroxyphenylpropionic acid [cytosol] -> p-hydroxyphenylpropionic acid [periplasm]

599. p-hydroxyphenylpropionic acid diffusion extracellular to periplasm (PHPPAtex)
   p-hydroxyphenylpropionic acid [extracellular space] <-> p-hydroxyphenylpropionic acid [periplasm]

600. Phenacetin Glucuronide diffusion extracellular to periplasm (PHTN_GLCtex)
   Phenacetin Glucuronide [extracellular space] <-> Phenacetin Glucuronide [periplasm]

601. Glucuronate transport in via proton symport Phenacetin Glucuronide, periplasmatic (PHTN_GLCt2pp)
   proton [periplasm] + Phenacetin Glucuronide [periplasm] -> proton [cytosol] + Phenacetin Glucuronide [cytosol]

602. Pimelate diffusion extracellular to periplasm (PIMEtex)
   Pimelate [extracellular space] <-> Pimelate [periplasm]

603. pimelate transport via diffusion, reversible, periplasmatic (PIMEtrpp)
   Pimelate [periplasm] <-> Pimelate [cytosol]

604. phosphate transport via ABC system, periplasmatic (PIabcpp)
   ATP [cytosol] + Water [cytosol] + hydrogenphosphate [periplasm] -> ADP [cytosol] + proton [cytosol] + 2 hydrogenphosphate [cytosol]

605. PIt6b irreversible, periplasmatic (PIt6bipp)
   proton [periplasm] + hydrogenphosphate [periplasm] -> proton [cytosol] + hydrogenphosphate [cytosol]

606. PIt7ir, periplasmatic (PIt7irpp)
   3 Sodium [periplasm] + hydrogenphosphate [periplasm] -> 3 Sodium [cytosol] + hydrogenphosphate [cytosol]

607. hydrogenphosphate diffusion extracellular to periplasm (PItex)
   hydrogenphosphate [extracellular space] <-> hydrogenphosphate [periplasm]

608. Propionate transport via proton symport reversible, periplasmatic (PPAt2rpp)
   proton [cytosol] + Propionate [cytosol] <-> proton [periplasm] + Propionate [periplasm]

609. propionate diffusion extracellular to periplasm (PPAtex)
   Propionate [extracellular space] <-> Propionate [periplasm]

610. Diphosphate export via proton symport, periplasmatic (PPIt2epp)
   proton [cytosol] + Diphosphate [cytosol] -> proton [periplasm] + Diphosphate [periplasm]

611. Diphosphate diffusion extracellular to periplasm (PPItex)
   Diphosphate [extracellular space] <-> Diphosphate [periplasm]

612. Probenecid Acyl Beta-D-Glucuronide diffusion extracellular to periplasm (PROB_GLCtex)
   Probenecid Acyl Beta-D-Glucuronide [extracellular space] <-> Probenecid Acyl Beta-D-Glucuronide [periplasm]

613. Glucuronate transport in via proton symport Probenecid Acyl Beta-D-Glucuronide, periplasmatic (PROB_GLCt2pp)
   proton [periplasm] + Probenecid Acyl Beta-D-Glucuronide [periplasm] -> proton [cytosol] + Probenecid Acyl Beta-D-Glucuronide [cytosol]

614. beta-glucuronidase reaction product export Probenecid, periplasmatic (PROBtepp)
   Probenecid [cytosol] -> Probenecid [periplasm]

615. Probenecid diffusion extracellular to periplasm (PROBtex)
   Probenecid [extracellular space] <-> Probenecid [periplasm]

616. Prontosil Glucuronide diffusion extracellular to periplasm (PRONT_GLCtex)
   Prontosil Glucuronide [extracellular space] <-> Prontosil Glucuronide [periplasm]

617. Glucuronate transport in via proton symport Prontosil Glucuronide, periplasmatic (PRONT_GLCt2pp)
   proton [periplasm] + Prontosil Glucuronide [periplasm] -> proton [cytosol] + Prontosil Glucuronide [cytosol]

618. beta-glucuronidase reaction product export Prontosil, periplasmatic (PRONTtepp)
   Prontosil [cytosol] -> Prontosil [periplasm]

619. Prontosil diffusion extracellular to periplasm (PRONTtex)
   Prontosil [extracellular space] <-> Prontosil [periplasm]

620. Propranolol Glucuronide diffusion extracellular to periplasm (PROPL_GLCtex)
   Propranolol Glucuronide [extracellular space] <-> Propranolol Glucuronide [periplasm]

621. Glucuronate transport in via proton symport Propranolol Glucuronide, periplasmatic (PROPL_GLCt2pp)
   proton [periplasm] + Propranolol Glucuronide [periplasm] -> proton [cytosol] + Propranolol Glucuronide [cytosol]

622. beta-glucuronidase reaction product export Propranolol, periplasmatic (PROPLtepp)
   Propranolol [cytosol] -> Propranolol [periplasm]

623. Propranolol diffusion extracellular to periplasm (PROPLtex)
   Propranolol [extracellular space] <-> Propranolol [periplasm]

624. L-proline diffusion extracellular to periplasm (PRO_Ltex)
   L-proline [extracellular space] <-> L-proline [periplasm]

625. proline transporter, periplasmatic (PROt4rpp)
   Sodium [periplasm] + L-proline [periplasm] <-> Sodium [cytosol] + L-proline [cytosol]

626. Paroxetine Mii Glucuronide diffusion extracellular to periplasm (PRX_MII_GLCtex)
   Paroxetine Mii Glucuronide [extracellular space] <-> Paroxetine Mii Glucuronide [periplasm]

627. Glucuronate transport in via proton symport Paroxetine Mii Glucuronide, periplasmatic (PRX_MII_GLCt2pp)
   proton [periplasm] + Paroxetine Mii Glucuronide [periplasm] -> proton [cytosol] + Paroxetine Mii Glucuronide [cytosol]

628. beta-glucuronidase reaction product export Paroxetine Mii, periplasmatic (PRX_MIItepp)
   Paroxetine Mii [cytosol] -> Paroxetine Mii [periplasm]

629. Paroxetine Mii diffusion extracellular to periplasm (PRX_MIItex)
   Paroxetine Mii [extracellular space] <-> Paroxetine Mii [periplasm]

630. Paroxetine Mi Glucuronide diffusion extracellular to periplasm (PRX_MI_GLCtex)
   Paroxetine Mi Glucuronide [extracellular space] <-> Paroxetine Mi Glucuronide [periplasm]

631. Glucuronate transport in via proton symport Paroxetine Mi Glucuronide, periplasmatic (PRX_MI_GLCt2pp)
   proton [periplasm] + Paroxetine Mi Glucuronide [periplasm] -> proton [cytosol] + Paroxetine Mi Glucuronide [cytosol]

632. beta-glucuronidase reaction product export Paroxetine Mi, periplasmatic (PRX_MItepp)
   Paroxetine Mi [cytosol] -> Paroxetine Mi [periplasm]

633. Paroxetine Mi diffusion extracellular to periplasm (PRX_MItex)
   Paroxetine Mi [extracellular space] <-> Paroxetine Mi [periplasm]

634. Putrescine diffusion extracellular to periplasm (PTRCtex)
   Putrescine [extracellular space] <-> Putrescine [periplasm]

635. Putrescine-ABC transport, periplasmatic (PTRCabcpp), EC 3.6.3.31
   ATP [cytosol] + Water [cytosol] + Putrescine [periplasm] -> ADP [cytosol] + proton [cytosol] + hydrogenphosphate [cytosol] + Putrescine [cytosol]

636. pitavastatin-glucuronide diffusion extracellular to periplasm (PTVSTGLUCtex)
   pitavastatin-glucuronide [extracellular space] <-> pitavastatin-glucuronide [periplasm]

637. Glucuronate transport in via proton symport pitavastatin-glucuronide, periplasmatic (PTVSTGLUCt2pp)
   proton [periplasm] + pitavastatin-glucuronide [periplasm] -> proton [cytosol] + pitavastatin-glucuronide [cytosol]

638. beta-glucuronidase reaction product export pitavastatin, periplasmatic (PTVSTtepp)
   pitavastatin [cytosol] -> pitavastatin [periplasm]

639. pitavastatin diffusion extracellular to periplasm (PTVSTtex)
   pitavastatin [extracellular space] <-> pitavastatin [periplasm]

640. pravastatin glucuronide diffusion extracellular to periplasm (PVSGLUCtex)
   pravastatin glucuronide [extracellular space] <-> pravastatin glucuronide [periplasm]

641. Glucuronate transport in via proton symport pravastatin glucuronide, periplasmatic (PVSGLUCt2pp)
   proton [periplasm] + pravastatin glucuronide [periplasm] -> proton [cytosol] + pravastatin glucuronide [cytosol]

642. beta-glucuronidase reaction product export pravastatin, periplasmatic (PVStepp)
   pravastatin [cytosol] -> pravastatin [periplasm]

643. pravastatin diffusion extracellular to periplasm (PVStex)
   pravastatin [extracellular space] <-> pravastatin [periplasm]

644. Pyridoxamine diffusion extracellular to periplasm (PYDAMtex)
   Pyridoxamine [extracellular space] <-> Pyridoxamine [periplasm]

645. Transport of Pyridoxamine via Diffusion, periplasmatic (PYDAMtrpp)
   Pyridoxamine [periplasm] <-> Pyridoxamine [cytosol]

646. Pyridoxine diffusion extracellular to periplasm (PYDXNtex)
   Pyridoxine [extracellular space] <-> Pyridoxine [periplasm]

647. Transport of Pyridoxine via Diffusion, periplasmatic (PYDXNtrpp)
   Pyridoxine [periplasm] <-> Pyridoxine [cytosol]

648. Pyridoxal diffusion extracellular to periplasm (PYDXtex)
   Pyridoxal [extracellular space] <-> Pyridoxal [periplasm]

649. Transport of Pyridoxal , periplasmatic (PYDXtrpp)
   Pyridoxal [periplasm] <-> Pyridoxal [cytosol]

650. Lactam N-Glucuronide Of R406 diffusion extracellular to periplasm (R406_GLCtex)
   Lactam N-Glucuronide Of R406 [extracellular space] <-> Lactam N-Glucuronide Of R406 [periplasm]

651. Glucuronate transport in via proton symport Lactam N-Glucuronide Of R406, periplasmatic (R406_GLCt2pp)
   proton [periplasm] + Lactam N-Glucuronide Of R406 [periplasm] -> proton [cytosol] + Lactam N-Glucuronide Of R406 [cytosol]

652. beta-glucuronidase reaction product export R406, periplasmatic (R406tepp)
   R406 [cytosol] -> R406 [periplasm]

653. R406 diffusion extracellular to periplasm (R406tex)
   R406 [extracellular space] <-> R406 [periplasm]

654. Glucuronide R529 diffusion extracellular to periplasm (R529_GLCtex)
   Glucuronide R529 [extracellular space] <-> Glucuronide R529 [periplasm]

655. Glucuronate transport in via proton symport Glucuronide R529, periplasmatic (R529_GLCt2pp)
   proton [periplasm] + Glucuronide R529 [periplasm] -> proton [cytosol] + Glucuronide R529 [cytosol]

656. beta-glucuronidase reaction product export R529, periplasmatic (R529tepp)
   R529 [cytosol] -> R529 [periplasm]

657. R529 diffusion extracellular to periplasm (R529tex)
   R529 [extracellular space] <-> R529 [periplasm]

658. R788 (Fostamatinib) diffusion extracellular to periplasm (R788tex)
   R788 (Fostamatinib) [extracellular space] <-> R788 (Fostamatinib) [periplasm]

659. regorafenib-N-?î?Ö-glucuronide diffusion extracellular to periplasm (REGFNB_GLCtex)
   regorafenib-N-ß-glucuronide [extracellular space] <-> regorafenib-N-ß-glucuronide [periplasm]

660. beta-glucuronidase reaction product export regorafenib, periplasmatic (REGFNBtepp)
   Regorafenib [cytosol] -> Regorafenib [periplasm]

661. Regorafenib diffusion extracellular to periplasm (REGFNBtex)
   Regorafenib [extracellular space] <-> Regorafenib [periplasm]

662. Repaglinide Acyl-Beta-D-Glucuronide diffusion extracellular to periplasm (REP_GLCtex)
   Repaglinide Acyl-Beta-D-Glucuronide [extracellular space] <-> Repaglinide Acyl-Beta-D-Glucuronide [periplasm]

663. Glucuronate transport in via proton symport Repaglinide Acyl-Beta-D-Glucuronide, periplasmatic (REP_GLCt2pp)
   proton [periplasm] + Repaglinide Acyl-Beta-D-Glucuronide [periplasm] -> proton [cytosol] + Repaglinide Acyl-Beta-D-Glucuronide [cytosol]

664. beta-glucuronidase reaction product export Repaglinide, periplasmatic (REPtepp)
   Repaglinide [cytosol] -> Repaglinide [periplasm]

665. Repaglinide diffusion extracellular to periplasm (REPtex)
   Repaglinide [extracellular space] <-> Repaglinide [periplasm]

666. L-Rhamnose diffusion extracellular to periplasm (RMNtex)
   L-Rhamnose [extracellular space] <-> L-Rhamnose [periplasm]

667. L-rhamnose transport via proton symport, periplasmatic (RMNt2pp)
   proton [periplasm] + L-Rhamnose [periplasm] <-> proton [cytosol] + L-Rhamnose [cytosol]

668. SKF 104557 Carbamyl Glucuronide diffusion extracellular to periplasm (RPN_104557_CB_GLCtex)
   SKF 104557 Carbamyl Glucuronide [extracellular space] <-> SKF 104557 Carbamyl Glucuronide [periplasm]

669. Glucuronate transport in via proton symport SKF 104557 Carbamyl Glucuronide, periplasmatic (RPN_104557_CB_GLCt2pp)
   proton [periplasm] + SKF 104557 Carbamyl Glucuronide [periplasm] -> proton [cytosol] + SKF 104557 Carbamyl Glucuronide [cytosol]

670. beta-glucuronidase reaction product export SKF 104557  (N-Despropyl Ropinirole), periplasmatic (RPN_104557tepp)
   SKF 104557 (N-Despropyl Ropinirole) [cytosol] -> SKF 104557 (N-Despropyl Ropinirole) [periplasm]

671. SKF 104557  (N-Despropyl Ropinirole) diffusion extracellular to periplasm (RPN_104557tex)
   SKF 104557 (N-Despropyl Ropinirole) [extracellular space] <-> SKF 104557 (N-Despropyl Ropinirole) [periplasm]

672. SKF 96990 Glucuronide diffusion extracellular to periplasm (RPN_96990_GLCtex)
   SKF 96990 Glucuronide [extracellular space] <-> SKF 96990 Glucuronide [periplasm]

673. Glucuronate transport in via proton symport SKF 96990 Glucuronide, periplasmatic (RPN_96990_GLCt2pp)
   proton [periplasm] + SKF 96990 Glucuronide [periplasm] -> proton [cytosol] + SKF 96990 Glucuronide [cytosol]

674. beta-glucuronidase reaction product export SKF 96990, periplasmatic (RPN_96990tepp)
   SKF 96990 [cytosol] -> SKF 96990 [periplasm]

675. SKF 96990 diffusion extracellular to periplasm (RPN_96990tex)
   SKF 96990 [extracellular space] <-> SKF 96990 [periplasm]

676. SKF 89124 Glucuronide diffusion extracellular to periplasm (RPN_OH_GLCtex)
   SKF 89124 Glucuronide [extracellular space] <-> SKF 89124 Glucuronide [periplasm]

677. Glucuronate transport in via proton symport SKF 89124 Glucuronide, periplasmatic (RPN_OH_GLCt2pp)
   proton [periplasm] + SKF 89124 Glucuronide [periplasm] -> proton [cytosol] + SKF 89124 Glucuronide [cytosol]

678. beta-glucuronidase reaction product export Hydroxy Ropinirole, periplasmatic (RPN_OHtepp)
   Hydroxy Ropinirole [cytosol] -> Hydroxy Ropinirole [periplasm]

679. Hydroxy Ropinirole diffusion extracellular to periplasm (RPN_OHtex)
   Hydroxy Ropinirole [extracellular space] <-> Hydroxy Ropinirole [periplasm]

680. rosuvastatin-glucuronide diffusion extracellular to periplasm (RSVGLUCtex)
   rosuvastatin-glucuronide [extracellular space] <-> rosuvastatin-glucuronide [periplasm]

681. Glucuronate transport in via proton symport rosuvastatin-glucuronide, periplasmatic (RSVGLUCt2pp)
   proton [periplasm] + rosuvastatin-glucuronide [periplasm] -> proton [cytosol] + rosuvastatin-glucuronide [cytosol]

682. beta-glucuronidase reaction product export rosuvastatin, periplasmatic (RSVtepp)
   rosuvastatin [cytosol] -> rosuvastatin [periplasm]

683. rosuvastatin diffusion extracellular to periplasm (RSVtex)
   rosuvastatin [extracellular space] <-> rosuvastatin [periplasm]

684. R-6-Hydroxywarfarin Glucuronate diffusion extracellular to periplasm (R_6OH_WARF_GLCtex)
   R-6-Hydroxywarfarin Glucuronate [extracellular space] <-> R-6-Hydroxywarfarin Glucuronate [periplasm]

685. Glucuronate transport in via proton symport R-6-Hydroxywarfarin Glucuronate, periplasmatic (R_6OH_WARF_GLCt2pp)
   R-6-Hydroxywarfarin Glucuronate [periplasm] + proton [periplasm] -> R-6-Hydroxywarfarin Glucuronate [cytosol] + proton [cytosol]

686. beta-glucuronidase reaction product export R-6-Hydroxywarfarin, periplasmatic (R_6OH_WARFtepp)
   R-6-Hydroxywarfarin [cytosol] -> R-6-Hydroxywarfarin [periplasm]